Fatty acid biosynthesis in Eisenbergiella tayi
Subsystem of 1432052.3 (emmamglass/ProbioticsAndWomensHealth), a genome-scale metabolic model of Eisenbergiella tayi. It holds 36 reactions and 21 genes.
The model file names no subsystems; reactions are grouped by the subsystem or pathway that their identifiers have in BiGG, VMH, KEGG or MetaCyc, so a group may be only a fragment of its pathway.
The model names genes by KEGG entries, such as mpz:Marpi_0484. These are probably homologs, not this organism's own genes.

1. (3R)-3-Hydroxypalmitoyl-[acyl-carrier-protein]:NADP+ oxidoreductase, EC 1.1.1.100, 2.3.1.85, 2.3.1.86
   R-3-hydroxypalmitoyl-acyl-carrierprotein- + NADP + 2 H+ ⇌ 3-oxohexadecanoyl-acp + NADPH  (cytosol)
   Genes: mpz:Marpi_0484 or cpy:Cphy_3619 or btm:MC28_3074 or bpb:bpr_I2492 or dwd:DSCW_59060 or bpro:PMF13cell1_04756 or rgn:RGna_16070 or des:DSOUD_2032 or cbol:CGC65_09745 or dwd:DSCW_59070

2. 3-oxoacyl-[acyl-carrier-protein] synthase, EC 2.3.1.179, 2.3.1.180, 2.3.1.41
   Myristoyl-ACP + Malonyl-acyl-carrierprotein- ⇌ CO2 + 3-oxohexadecanoyl-acp + ACP  (cytosol)
   Genes: rho:RHOM_14065

3. Fatty-Acyl-Acp Hydrolase (N-C8:0), EC 3.1.2.-, 3.1.2.14
   H2O + Octanoyl-ACP ⇌ octanoate + H+ + ACP  (cytosol)
   Genes: byl:A4V09_19140

4. Fatty-Acyl-Acp Hydrolase (N-C10:0), EC 3.1.2.-, 3.1.2.14
   H2O + Decanoyl-ACP ⇌ Decanoate + H+ + ACP  (cytosol)
   Genes: byl:A4V09_19140

5. 3.1.2.21-RXN, EC 3.1.2.14
   H2O + Dodecanoyl-ACP ⇌ ddca + H+ + ACP  (cytosol)
   Genes: byl:A4V09_19140

6. FabD, EC 2.3.1.39, 2.3.1.85, 2.3.1.86
   H+ + Malonyl-CoA + ACP ⇌ Malonyl-acyl-carrierprotein- + CoA  (cytosol)
   Genes: byl:A4V09_03515

7. 3-oxo-hexanoyl-[acyl-carrier protein] synthase, EC 2.3.1.179, 2.3.1.180, 2.3.1.41
   Butyryl-ACP + Malonyl-acyl-carrierprotein- ⇌ CO2 + 3-Oxohexanoyl-[acp] + ACP  (cytosol)
   Genes: rho:RHOM_14065

8. 3-Hydroxyhexanoyl-[Acyl-Carrier Protein] Reductase, EC 1.1.1.100, 2.3.1.85, 2.3.1.86
   D-3-Hydroxyhexanoyl-[acp] + NADP ⇌ 3-Oxohexanoyl-[acp] + NADPH  (cytosol)
   Genes: mpz:Marpi_0484 or cpy:Cphy_3619 or btm:MC28_3074 or bpb:bpr_I2492 or dwd:DSCW_59060 or bpro:PMF13cell1_04756 or rgn:RGna_16070 or des:DSOUD_2032 or cbol:CGC65_09745 or dwd:DSCW_59070

9. 3-oxo-decanoyl-[acyl-carrier protein] synthase, EC 2.3.1.179, 2.3.1.180, 2.3.1.41
   Octanoyl-ACP + Malonyl-acyl-carrierprotein- ⇌ CO2 + 3-oxodecanoyl-acp + ACP  (cytosol)
   Genes: rho:RHOM_14065

10. (3R)-3-Hydroxydecanoyl-[acyl-carrier-protein]:NADP+ oxidoreductase, EC 1.1.1.100, 2.3.1.85, 2.3.1.86
   (R)-3-Hydroxydecanoyl-[acyl-carrier protein] + NADP ⇌ 3-oxodecanoyl-acp + NADPH + H+  (cytosol)
   Genes: mpz:Marpi_0484 or cpy:Cphy_3619 or btm:MC28_3074 or bpb:bpr_I2492 or dwd:DSCW_59060 or bpro:PMF13cell1_04756 or rgn:RGna_16070 or des:DSOUD_2032 or cbol:CGC65_09745 or dwd:DSCW_59070

11. Beta-Ketoacyl-Acp Synthetase, EC 2.3.1.179, 2.3.1.180, 2.3.1.41
   Dodecanoyl-ACP + Malonyl-acyl-carrierprotein- ⇌ CO2 + 3-oxotetradecanoyl-acp + ACP  (cytosol)
   Genes: rho:RHOM_14065

12. 3-Oxo-Meristoyl-[Acyl-Carrier Protein] Reductase, EC 1.1.1.100, 2.3.1.85, 2.3.1.86
   HMA + NADP ⇌ 3-oxotetradecanoyl-acp + NADPH  (cytosol)
   Genes: mpz:Marpi_0484 or cpy:Cphy_3619 or btm:MC28_3074 or bpb:bpr_I2492 or dwd:DSCW_59060 or bpro:PMF13cell1_04756 or rgn:RGna_16070 or des:DSOUD_2032 or cbol:CGC65_09745 or dwd:DSCW_59070

13. 3-oxo-octanoyl-[acyl-carrier protein] synthase, EC 2.3.1.179, 2.3.1.180, 2.3.1.41
   H+ + Hexanoyl-ACP + Malonyl-acyl-carrierprotein- ⇌ CO2 + 3-oxooctanoyl-acp + ACP  (cytosol)
   Genes: rho:RHOM_14065

14. (3R)-3-Hydroxyoctanoyl-[acyl-carrier-protein]:NADP+ oxidoreductase, EC 1.1.1.100, 2.3.1.85, 2.3.1.86
   (R)-3-Hydroxyoctanoyl-[acyl-carrier protein] + NADP ⇌ 3-oxooctanoyl-acp + NADPH + H+  (cytosol)
   Genes: mpz:Marpi_0484 or cpy:Cphy_3619 or btm:MC28_3074 or bpb:bpr_I2492 or dwd:DSCW_59060 or bpro:PMF13cell1_04756 or rgn:RGna_16070 or des:DSOUD_2032 or cbol:CGC65_09745 or dwd:DSCW_59070

15. Acetoacetyl-[Acyl-Carrier Protein] Synthase, EC 2.3.1.179, 2.3.1.180, 2.3.1.41
   Acetyl-ACP + Malonyl-acyl-carrierprotein- ⇌ CO2 + Acetoacetyl-ACP + ACP  (cytosol)
   Genes: rho:RHOM_14065

16. (3R)-3-Hydroxybutanoyl-[acyl-carrier protein]:NADP+ oxidoreductase, EC 1.1.1.100, 2.3.1.85, 2.3.1.86
   (R)-3-Hydroxybutanoyl-[acyl-carrier protein] + NADP ⇌ Acetoacetyl-ACP + NADPH  (cytosol)
   Genes: mpz:Marpi_0484 or cpy:Cphy_3619 or btm:MC28_3074 or bpb:bpr_I2492 or dwd:DSCW_59060 or bpro:PMF13cell1_04756 or rgn:RGna_16070 or des:DSOUD_2032 or cbol:CGC65_09745 or dwd:DSCW_59070

17. 3-oxo-dodecanoyl-[acyl-carrier protein] synthase, EC 2.3.1.179, 2.3.1.180, 2.3.1.41
   Decanoyl-ACP + Malonyl-acyl-carrierprotein- ⇌ CO2 + 3-oxododecanoyl-acp + ACP  (cytosol)
   Genes: rho:RHOM_14065

18. 3-Oxo-Dodecanoyl-[Acyl-Carrier Protein] Reductase, EC 1.1.1.100, 2.3.1.85, 2.3.1.86
   D-3-Hydroxydodecanoyl-[acp] + NADP ⇌ 3-oxododecanoyl-acp + NADPH  (cytosol)
   Genes: mpz:Marpi_0484 or cpy:Cphy_3619 or btm:MC28_3074 or bpb:bpr_I2492 or dwd:DSCW_59060 or bpro:PMF13cell1_04756 or rgn:RGna_16070 or des:DSOUD_2032 or cbol:CGC65_09745 or dwd:DSCW_59070

19. 3-Oxoacyl-[Acyl-Carrier-Protein] Synthase Homolog, EC 2.3.1.-, 2.3.1.179, 2.3.1.41
   H+ + hexadecanoyl-acp + Malonyl-acyl-carrierprotein- ⇌ 3-Oxostearoyl-[acp] + CO2 + ACP  (cytosol)
   Genes: rho:RHOM_14065

20. acetyl-CoA:[acyl-carrier-protein] S-acetyltransferase, EC 2.3.1.179, 2.3.1.180, 2.3.1.38
   Acetyl-CoA + ACP ⇌ CoA + Acetyl-ACP  (cytosol)

21. 2enoyl-acp reductase (c4:0), EC 1.3.1.9, 2.3.1.86
   Butyryl-ACP + NAD ⇌ But-2-enoyl-[acyl-carrier protein] + NADH + 2 H+  (cytosol)
   Genes: rix:RO1_41790

22. Crotonoyl-[Acyl-Carrier-Protein] Hydratase, EC 4.2.1.58
   (R)-3-Hydroxybutanoyl-[acyl-carrier protein] ⇌ H2O + But-2-enoyl-[acyl-carrier protein]  (cytosol)
   Genes: bpro:PMF13cell1_04753

23. C-acyltransferase(decarboxylating, oxoacyl- and enoyl-reducing), EC 1.3.1.9, 2.3.1.86
   Myristoyl-ACP + NAD ⇌ (2E)-Tetradecenoyl-[acp] + NADH + 2 H+  (cytosol)
   Genes: rix:RO1_41790

24. Fatty-Acid Synthase, EC 2.3.1.85, 2.3.1.86, 4.2.1.59
   HMA ⇌ H2O + (2E)-Tetradecenoyl-[acp]  (cytosol)
   Genes: bpro:PMF13cell1_04753

25. Trans Dodec-2-Enoyl-[Acp] Reductase, EC 1.3.1.9, 2.3.1.86
   Dodecanoyl-ACP + NAD ⇌ (2E)-Dodecenoyl-[acp] + NADH + 2 H+  (cytosol)
   Genes: rix:RO1_41790

26. Fatty-Acid Synthase, EC 2.3.1.85, 2.3.1.86, 4.2.1.58
   D-3-Hydroxydodecanoyl-[acp] ⇌ H2O + (2E)-Dodecenoyl-[acp]  (cytosol)
   Genes: bpro:PMF13cell1_04753

27. 2enoyl-acp reductase (c16:0), EC 1.3.1.9, 2.3.1.86
   hexadecanoyl-acp + NAD ⇌ (2E)-Hexadecenoyl-[acp] + NADH + H+  (cytosol)
   Genes: rix:RO1_41790

28. Fatty-Acid Synthase, EC 2.3.1.85, 2.3.1.86, 4.2.1.61
   2 H+ + R-3-hydroxypalmitoyl-acyl-carrierprotein- ⇌ H2O + (2E)-Hexadecenoyl-[acp]  (cytosol)
   Genes: bpro:PMF13cell1_04753

29. Trans Oct-2-Enoyl-[Acp] Reductase, EC 1.3.1.9, 2.3.1.86
   Octanoyl-ACP + NAD ⇌ (2E)-Octenoyl-[acp] + NADH + H+  (cytosol)
   Genes: rix:RO1_41790

30. Fatty-Acid Synthase, EC 2.3.1.85, 2.3.1.86, 4.2.1.58
   (R)-3-Hydroxyoctanoyl-[acyl-carrier protein] ⇌ H2O + (2E)-Octenoyl-[acp]  (cytosol)
   Genes: bpro:PMF13cell1_04753

31. 2enoyl-acp reductase (c10:0), EC 1.3.1.9, 2.3.1.86
   Decanoyl-ACP + NAD ⇌ (2E)-Decenoyl-[acp] + NADH + 2 H+  (cytosol)
   Genes: rix:RO1_41790

32. Fatty-Acid Synthase, EC 2.3.1.85, 2.3.1.86, 4.2.1.58
   (R)-3-Hydroxydecanoyl-[acyl-carrier protein] ⇌ H2O + H+ + (2E)-Decenoyl-[acp]  (cytosol)
   Genes: bpro:PMF13cell1_04753

33. Trans Hex-2-Enoyl-[Acp]-Reductase, EC 1.3.1.9, 2.3.1.86
   Hexanoyl-ACP + NAD ⇌ (2E)-Hexenoyl-[acp] + NADH + H+  (cytosol)
   Genes: rix:RO1_41790

34. Fatty-Acid Synthase, EC 2.3.1.85, 2.3.1.86, 4.2.1.58
   D-3-Hydroxyhexanoyl-[acp] ⇌ H2O + (2E)-Hexenoyl-[acp]  (cytosol)
   Genes: bpro:PMF13cell1_04753

35. Acyl-Coenzyme A Ligase, EC 6.2.1.3
   ATP + CoA + Palmitate → PPi + AMP + H+ + Palmitoyl-CoA  (cytosol)
   Genes: ccl:Clocl_3969 or bgm:CAL15_20670 or cdy:F3K33_18190 or bpro:PMF13cell1_04210 or bli:BL01325

36. ACCOACr, EC 6.4.1.2
   ATP + Acetyl-CoA + H2CO3 → ADP + Phosphate + H+ + Malonyl-CoA  (cytosol)
   Genes: hrr:HZS55_18705

Genes: mpz:Marpi_0484, cpy:Cphy_3619, btm:MC28_3074, bpb:bpr_I2492, dwd:DSCW_59060, bpro:PMF13cell1_04756, rgn:RGna_16070, des:DSOUD_2032, cbol:CGC65_09745, dwd:DSCW_59070, rix:RO1_41790, ccl:Clocl_3969, bgm:CAL15_20670, cdy:F3K33_18190, bpro:PMF13cell1_04210, bli:BL01325, byl:A4V09_19140, hrr:HZS55_18705, bpro:PMF13cell1_04753, byl:A4V09_03515, rho:RHOM_14065